Organism: Homo sapiens
Category: Drug Action

## Description
Human thrombin is a platelet-activating factor also known under the brand names Artiss, Evarrest, Evicel, Evithrom, Tachosil, Tisseel and Vistaseal. Human thrombin is purified human thrombin, a highly specific serine protease that acts on fibrinogen to fibrin, leading to the formation of a blood clot. It also acts on coagulation factor XIII to activate it and establish cross-linking of fibrin producing a clot. It is used as a topical application to a surgical site to minimize bleeding. Human thrombin is metabolized the same way as endogenous thrombin, inactivated by plasma inhibitors.

Pathway: a Action Pathway (PW128481)